One subsystem of ecModel_batch_improved (Yeast-Species-GEMs, ec_yHMPu5000034710_Kluyveromyces_dobzhanskii_GEM), a genome-scale metabolic model of an organism that the file does not name: 84 reactions and 14 genes.

- isopentenyl diphosphate + pentaprenyl diphosphate → diphosphate + hexaprenyl diphosphate in the mitochondrion. trans-pentaprenyltranstransferase (EC 2.5.1.-), encoded by A0A0A8L9J0_9SACH.
- 2 acetyl-CoA → acetoacetyl-CoA + CoA in the cytoplasm. acetyl-CoA C-acetyltransferase (EC 2.3.1.9), encoded by A0A0A8L6J9_9SACH.
- acetoacetyl-CoA + CoA → 2 acetyl-CoA in the cytoplasm. acetyl-CoA C-acetyltransferase (reversible) (EC 2.3.1.9), encoded by A0A0A8L6J9_9SACH.
- acetoacetyl-CoA + acetyl-CoA + H2O + 0.0041646 prot_A0A0A8L4H2 → 3-hydroxy-3-methylglutaryl-CoA + CoA + H+ in the cytoplasm. hydroxymethylglutaryl CoA synthase (No1), encoded by A0A0A8L4H2_9SACH.
- 3-hydroxy-3-methylglutaryl-CoA + 2 H+ + 2 NADPH + 0.0012077 prot_A0A0A8KZR9 → (R)-mevalonate + CoA + 2 NADP(+) in the cytoplasm. hydroxymethylglutaryl CoA reductase (No1), encoded by A0A0A8KZR9_9SACH.
- (R)-mevalonate + ATP + 1.2684e-05 prot_A0A0A8L4J9 → (R)-5-phosphomevalonic acid + ADP + H+ in the cytoplasm. mevalonate kinase (atp) (No1), encoded by A0A0A8L4J9_9SACH.
- (R)-5-phosphomevalonic acid + ATP + 2.7233e-05 prot_A0A0A8L4B7 → (R)-5-diphosphomevalonic acid + ADP in the cytoplasm. phosphomevalonate kinase (No1), encoded by A0A0A8L4B7_9SACH.
- (R)-5-diphosphomevalonic acid + ATP + 5.6689e-05 prot_A0A0A8LCH2 → ADP + CO2 + isopentenyl diphosphate + phosphate in the cytoplasm. mevalonate pyrophoshate decarboxylase (No1), encoded by A0A0A8LCH2_9SACH.
- isopentenyl diphosphate + prenyl diphosphate(3-) → diphosphate + geranyl diphosphate in the cytoplasm. dimethylallyltranstransferase (EC 2.5.1.1, 2.5.1.10), encoded by A0A0A8L0R2_9SACH.
- geranyl diphosphate + isopentenyl diphosphate → farnesyl diphosphate + diphosphate in the cytoplasm. geranyltranstransferase (EC 2.5.1.1, 2.5.1.10), encoded by A0A0A8L0R2_9SACH.
- farnesyl diphosphate + isopentenyl diphosphate → geranylgeranyl diphosphate + diphosphate in the cytoplasm. farnesyltranstransferase (EC 2.5.1.-, 2.5.1.1, 2.5.1.10, 2.5.1.29), encoded by A0A0A8L7V4_9SACH.
- isopentenyl diphosphate → prenyl diphosphate(3-) in the cytoplasm. isopentenyl-diphosphate D-isomerase (EC 5.3.3.2), encoded by A0A0A8LAM1_9SACH.
- prenyl diphosphate(3-) → isopentenyl diphosphate in the cytoplasm. isopentenyl-diphosphate D-isomerase (reversible) (EC 5.3.3.2), encoded by A0A0A8LAM1_9SACH.
- (R)-mevalonate + CTP + 1.2684e-05 prot_A0A0A8L4J9 → (R)-5-phosphomevalonic acid + CDP + H+ in the cytoplasm. mevalonate kinase (ctp) (No1), encoded by A0A0A8L4J9_9SACH.
- (R)-mevalonate + GTP + 1.2684e-05 prot_A0A0A8L4J9 → (R)-5-phosphomevalonic acid + GDP + H+ in the cytoplasm. mevalonate kinase (gtp) (No1), encoded by A0A0A8L4J9_9SACH.
- (R)-mevalonate + UTP + 1.2684e-05 prot_A0A0A8L4J9 → (R)-5-phosphomevalonic acid + H+ + UDP in the cytoplasm. mevalonate kinase (UTP) (No1), encoded by A0A0A8L4J9_9SACH.
- 2 acetyl-CoA → acetoacetyl-CoA + CoA in the mitochondrion. acetyl-CoA C-acetyltransferase (EC 2.3.1.9), encoded by A0A0A8L6J9_9SACH.
- acetoacetyl-CoA + CoA → 2 acetyl-CoA in the mitochondrion. acetyl-CoA C-acetyltransferase (reversible) (EC 2.3.1.9), encoded by A0A0A8L6J9_9SACH.
- acetoacetyl-CoA [mitochondrion] + acetyl-CoA [mitochondrion] + H2O [mitochondrion] + 0.0041646 prot_A0A0A8L4H2 [cytoplasm] → 3-hydroxy-3-methylglutaryl-CoA [mitochondrion] + CoA [mitochondrion] + H+ [mitochondrion]. hydroxymethylglutaryl CoA synthase (No1), encoded by A0A0A8L4H2_9SACH.
- 4-hydroxybenzoate + nonaprenyl diphosphate + 0.0023148 prot_A0A0A8L758 + 0.0023148 prot_A0A0A8L9S4 → diphosphate + 2 H+ + nonaprenyl 4-hydroxybenzoate in the cytoplasm. CAAX farnesyltransferase (No1), encoded by A0A0A8L9S4_9SACH and A0A0A8L758_9SACH.
- diphosphate + 2 H+ + nonaprenyl 4-hydroxybenzoate + 0.0023148 prot_A0A0A8L758 + 0.0023148 prot_A0A0A8L9S4 → 4-hydroxybenzoate + nonaprenyl diphosphate in the cytoplasm. CAAX farnesyltransferase (reversible) (No1), encoded by A0A0A8L9S4_9SACH and A0A0A8L758_9SACH.
- farnesyl diphosphate + isopentenyl diphosphate → pmet_r_0281 in the lipid particle. cis-prenyltransferase step 01 (arm), encoded by A0A0A8L731_9SACH or A0A0A8LCF5_9SACH.
- pmet_r_0281 [lipid particle] + 8.4175e-05 prot_A0A0A8L731 [cytoplasm] → diphosphate [lipid particle] + geranylgeranyl diphosphate [lipid particle]. cis-prenyltransferase step 01 (No1), encoded by A0A0A8L731_9SACH.
- geranylgeranyl diphosphate + isopentenyl diphosphate → pmet_r_0282 in the lipid particle. cis-prenyltransferase step 02 (arm), encoded by A0A0A8L731_9SACH or A0A0A8LCF5_9SACH.
- 0.00081699 prot_A0A0A8L731 [cytoplasm] + pmet_r_0282 [lipid particle] → diphosphate [lipid particle] + pentaprenyl diphosphate [lipid particle]. cis-prenyltransferase step 02 (No1), encoded by A0A0A8L731_9SACH.
- isopentenyl diphosphate + pentaprenyl diphosphate → pmet_r_0283 in the lipid particle. cis-prenyltransferase step 03 (arm), encoded by A0A0A8L731_9SACH or A0A0A8LCF5_9SACH.
- 0.0075075 prot_A0A0A8L731 [cytoplasm] + pmet_r_0283 [lipid particle] → diphosphate [lipid particle] + hexaprenyl diphosphate [lipid particle]. cis-prenyltransferase step 03 (No1), encoded by A0A0A8L731_9SACH.
- hexaprenyl diphosphate + isopentenyl diphosphate → pmet_r_0284 in the lipid particle. cis-prenyltransferase step 04 (arm), encoded by A0A0A8L731_9SACH or A0A0A8LCF5_9SACH.
- 0.0075075 prot_A0A0A8L731 [cytoplasm] + pmet_r_0284 [lipid particle] → diphosphate [lipid particle] + heptaprenyl diphosphate [lipid particle]. cis-prenyltransferase step 04 (No1), encoded by A0A0A8L731_9SACH.
- heptaprenyl diphosphate + isopentenyl diphosphate → pmet_r_0285 in the lipid particle. cis-prenyltransferase step 05 (arm), encoded by A0A0A8L731_9SACH or A0A0A8LCF5_9SACH.
- 0.0075075 prot_A0A0A8L731 [cytoplasm] + pmet_r_0285 [lipid particle] → diphosphate [lipid particle] + octaprenyl diphosphate [lipid particle]. cis-prenyltransferase step 05 (No1), encoded by A0A0A8L731_9SACH.
- isopentenyl diphosphate + octaprenyl diphosphate → pmet_r_0286 in the lipid particle. cis-prenyltransferase step 06 (arm), encoded by A0A0A8L731_9SACH or A0A0A8LCF5_9SACH.
- 0.0075075 prot_A0A0A8L731 [cytoplasm] + pmet_r_0286 [lipid particle] → diphosphate [lipid particle] + nonaprenyl diphosphate [lipid particle]. cis-prenyltransferase step 06 (No1), encoded by A0A0A8L731_9SACH.
- isopentenyl diphosphate + nonaprenyl diphosphate → pmet_r_0287 in the lipid particle. cis-prenyltransferase step 07 (arm), encoded by A0A0A8L731_9SACH or A0A0A8LCF5_9SACH.
- 0.0075075 prot_A0A0A8L731 [cytoplasm] + pmet_r_0287 [lipid particle] → decaprenyl diphosphate [lipid particle] + diphosphate [lipid particle]. cis-prenyltransferase step 07 (No1), encoded by A0A0A8L731_9SACH.
- decaprenyl diphosphate + isopentenyl diphosphate → pmet_r_0288 in the lipid particle. cis-prenyltransferase step 08 (arm), encoded by A0A0A8L731_9SACH or A0A0A8LCF5_9SACH.
- 0.0075075 prot_A0A0A8L731 [cytoplasm] + pmet_r_0288 [lipid particle] → diphosphate [lipid particle] + undecaprenyl diphosphate [lipid particle]. cis-prenyltransferase step 08 (No1), encoded by A0A0A8L731_9SACH.
- isopentenyl diphosphate + undecaprenyl diphosphate → pmet_r_0289 in the lipid particle. cis-prenyltransferase step 09 (arm), encoded by A0A0A8L731_9SACH or A0A0A8LCF5_9SACH.
- 0.0075075 prot_A0A0A8L731 [cytoplasm] + pmet_r_0289 [lipid particle] → diphosphate [lipid particle] + dodecaprenyl diphosphate [lipid particle]. cis-prenyltransferase step 09 (No1), encoded by A0A0A8L731_9SACH.
- dodecaprenyl diphosphate + isopentenyl diphosphate → pmet_r_0290 in the lipid particle. cis-prenyltransferase step 10 (arm), encoded by A0A0A8L731_9SACH or A0A0A8LCF5_9SACH.
- 0.0075075 prot_A0A0A8L731 [cytoplasm] + pmet_r_0290 [lipid particle] → diphosphate [lipid particle] + tridecaprenyl diphosphate [lipid particle]. cis-prenyltransferase step 10 (No1), encoded by A0A0A8L731_9SACH.
- isopentenyl diphosphate + tridecaprenyl diphosphate → pmet_r_0291 in the lipid particle. cis-prenyltransferase step 11 (arm), encoded by A0A0A8L731_9SACH or A0A0A8LCF5_9SACH.
- 0.0075075 prot_A0A0A8L731 [cytoplasm] + pmet_r_0291 [lipid particle] → diphosphate [lipid particle] + tetradecaprenyl diphosphate [lipid particle]. cis-prenyltransferase step 11 (No1), encoded by A0A0A8L731_9SACH.
- isopentenyl diphosphate + tetradecaprenyl diphosphate → pmet_r_0292 in the lipid particle. cis-prenyltransferase step 12 (arm), encoded by A0A0A8L731_9SACH or A0A0A8LCF5_9SACH.
- 0.0075075 prot_A0A0A8L731 [cytoplasm] + pmet_r_0292 [lipid particle] → diphosphate [lipid particle] + pentadecaprenyl diphosphate [lipid particle]. cis-prenyltransferase step 12 (No1), encoded by A0A0A8L731_9SACH.
- isopentenyl diphosphate + pentadecaprenyl diphosphate → pmet_r_0293 in the lipid particle. cis-prenyltransferase step 13 (arm), encoded by A0A0A8L731_9SACH or A0A0A8LCF5_9SACH.
- 0.0075075 prot_A0A0A8L731 [cytoplasm] + pmet_r_0293 [lipid particle] → diphosphate [lipid particle] + hexadecaprenyl diphosphate [lipid particle]. cis-prenyltransferase step 13 (No1), encoded by A0A0A8L731_9SACH.
- hexadecaprenyl diphosphate + isopentenyl diphosphate → pmet_r_0294 in the lipid particle. cis-prenyltransferase step 14 (arm), encoded by A0A0A8L731_9SACH or A0A0A8LCF5_9SACH.
- 0.0075075 prot_A0A0A8L731 [cytoplasm] + pmet_r_0294 [lipid particle] → diphosphate [lipid particle] + heptadecaprenyl diphosphate [lipid particle]. cis-prenyltransferase step 14 (No1), encoded by A0A0A8L731_9SACH.
- heptadecaprenyl diphosphate + isopentenyl diphosphate → pmet_r_0295 in the lipid particle. cis-prenyltransferase step 15 (arm), encoded by A0A0A8L731_9SACH or A0A0A8LCF5_9SACH.
- 0.0075075 prot_A0A0A8L731 [cytoplasm] + pmet_r_0295 [lipid particle] → diphosphate [lipid particle] + octadecaprenyl diphosphate [lipid particle]. cis-prenyltransferase step 15 (No1), encoded by A0A0A8L731_9SACH.
- isopentenyl diphosphate + octadecaprenyl diphosphate → pmet_r_0296 in the lipid particle. cis-prenyltransferase step 16 (arm), encoded by A0A0A8L731_9SACH or A0A0A8LCF5_9SACH.
- 0.0075075 prot_A0A0A8L731 [cytoplasm] + pmet_r_0296 [lipid particle] → diphosphate [lipid particle] + nonadecaprenyl diphosphate [lipid particle]. cis-prenyltransferase step 16 (No1), encoded by A0A0A8L731_9SACH.
- isopentenyl diphosphate + nonadecaprenyl diphosphate → pmet_r_0297 in the lipid particle. cis-prenyltransferase step 17 (arm), encoded by A0A0A8L731_9SACH or A0A0A8LCF5_9SACH.
- 0.0075075 prot_A0A0A8L731 [cytoplasm] + pmet_r_0297 [lipid particle] → diphosphate [lipid particle] + icosaprenyl diphosphate [lipid particle]. cis-prenyltransferase step 17 (No1), encoded by A0A0A8L731_9SACH.
- icosaprenyl diphosphate + isopentenyl diphosphate → pmet_r_0298 in the lipid particle. cis-prenyltransferase step 18 (arm), encoded by A0A0A8L731_9SACH or A0A0A8LCF5_9SACH.
- 0.0075075 prot_A0A0A8L731 [cytoplasm] + pmet_r_0298 [lipid particle] → diphosphate [lipid particle] + henicosaprenyl diphosphate [lipid particle]. cis-prenyltransferase step 18 (No1), encoded by A0A0A8L731_9SACH.
- henicosaprenyl diphosphate + isopentenyl diphosphate → pmet_r_0299 in the lipid particle. cis-prenyltransferase step 19 (arm), encoded by A0A0A8L731_9SACH or A0A0A8LCF5_9SACH.
- 0.0075075 prot_A0A0A8L731 [cytoplasm] + pmet_r_0299 [lipid particle] → diphosphate [lipid particle] + docosaprenyl diphosphate [lipid particle]. cis-prenyltransferase step 19 (No1), encoded by A0A0A8L731_9SACH.
- 0.0075075 prot_A0A0A8LCF5 [cytoplasm] + pmet_r_0299 [lipid particle] → diphosphate [lipid particle] + docosaprenyl diphosphate [lipid particle]. cis-prenyltransferase step 19 (No2), encoded by A0A0A8LCF5_9SACH.
- 0.0075075 prot_A0A0A8LCF5 [cytoplasm] + pmet_r_0298 [lipid particle] → diphosphate [lipid particle] + henicosaprenyl diphosphate [lipid particle]. cis-prenyltransferase step 18 (No2), encoded by A0A0A8LCF5_9SACH.
- 0.0075075 prot_A0A0A8LCF5 [cytoplasm] + pmet_r_0297 [lipid particle] → diphosphate [lipid particle] + icosaprenyl diphosphate [lipid particle]. cis-prenyltransferase step 17 (No2), encoded by A0A0A8LCF5_9SACH.
- 0.0075075 prot_A0A0A8LCF5 [cytoplasm] + pmet_r_0296 [lipid particle] → diphosphate [lipid particle] + nonadecaprenyl diphosphate [lipid particle]. cis-prenyltransferase step 16 (No2), encoded by A0A0A8LCF5_9SACH.
- diphosphate + octadecaprenyl diphosphate → pmet_r_0295_REV in the lipid particle. cis-prenyltransferase step 15 (reversible) (arm), encoded by A0A0A8L731_9SACH or A0A0A8LCF5_9SACH.
- 8.4175e-05 prot_A0A0A8L731 [cytoplasm] + pmet_r_0295_REV [lipid particle] → heptadecaprenyl diphosphate [lipid particle] + isopentenyl diphosphate [lipid particle]. cis-prenyltransferase step 15 (reversible) (No1), encoded by A0A0A8L731_9SACH.
- diphosphate + heptadecaprenyl diphosphate → pmet_r_0294_REV in the lipid particle. cis-prenyltransferase step 14 (reversible) (arm), encoded by A0A0A8L731_9SACH or A0A0A8LCF5_9SACH.
- 8.4175e-05 prot_A0A0A8L731 [cytoplasm] + pmet_r_0294_REV [lipid particle] → hexadecaprenyl diphosphate [lipid particle] + isopentenyl diphosphate [lipid particle]. cis-prenyltransferase step 14 (reversible) (No1), encoded by A0A0A8L731_9SACH.
- 8.4175e-05 prot_A0A0A8LCF5 [cytoplasm] + pmet_r_0294_REV [lipid particle] → hexadecaprenyl diphosphate [lipid particle] + isopentenyl diphosphate [lipid particle]. cis-prenyltransferase step 14 (reversible) (No2), encoded by A0A0A8LCF5_9SACH.
- 8.4175e-05 prot_A0A0A8LCF5 [cytoplasm] + pmet_r_0295_REV [lipid particle] → heptadecaprenyl diphosphate [lipid particle] + isopentenyl diphosphate [lipid particle]. cis-prenyltransferase step 15 (reversible) (No2), encoded by A0A0A8LCF5_9SACH.
- 0.0075075 prot_A0A0A8LCF5 [cytoplasm] + pmet_r_0295 [lipid particle] → diphosphate [lipid particle] + octadecaprenyl diphosphate [lipid particle]. cis-prenyltransferase step 15 (No2), encoded by A0A0A8LCF5_9SACH.
- 0.0075075 prot_A0A0A8LCF5 [cytoplasm] + pmet_r_0294 [lipid particle] → diphosphate [lipid particle] + heptadecaprenyl diphosphate [lipid particle]. cis-prenyltransferase step 14 (No2), encoded by A0A0A8LCF5_9SACH.
- 0.0075075 prot_A0A0A8LCF5 [cytoplasm] + pmet_r_0293 [lipid particle] → diphosphate [lipid particle] + hexadecaprenyl diphosphate [lipid particle]. cis-prenyltransferase step 13 (No2), encoded by A0A0A8LCF5_9SACH.
- 0.0075075 prot_A0A0A8LCF5 [cytoplasm] + pmet_r_0292 [lipid particle] → diphosphate [lipid particle] + pentadecaprenyl diphosphate [lipid particle]. cis-prenyltransferase step 12 (No2), encoded by A0A0A8LCF5_9SACH.
- 0.0075075 prot_A0A0A8LCF5 [cytoplasm] + pmet_r_0291 [lipid particle] → diphosphate [lipid particle] + tetradecaprenyl diphosphate [lipid particle]. cis-prenyltransferase step 11 (No2), encoded by A0A0A8LCF5_9SACH.
- 0.0075075 prot_A0A0A8LCF5 [cytoplasm] + pmet_r_0290 [lipid particle] → diphosphate [lipid particle] + tridecaprenyl diphosphate [lipid particle]. cis-prenyltransferase step 10 (No2), encoded by A0A0A8LCF5_9SACH.
- 0.0075075 prot_A0A0A8LCF5 [cytoplasm] + pmet_r_0289 [lipid particle] → diphosphate [lipid particle] + dodecaprenyl diphosphate [lipid particle]. cis-prenyltransferase step 09 (No2), encoded by A0A0A8LCF5_9SACH.
- 0.0075075 prot_A0A0A8LCF5 [cytoplasm] + pmet_r_0288 [lipid particle] → diphosphate [lipid particle] + undecaprenyl diphosphate [lipid particle]. cis-prenyltransferase step 08 (No2), encoded by A0A0A8LCF5_9SACH.
- 0.0075075 prot_A0A0A8LCF5 [cytoplasm] + pmet_r_0287 [lipid particle] → decaprenyl diphosphate [lipid particle] + diphosphate [lipid particle]. cis-prenyltransferase step 07 (No2), encoded by A0A0A8LCF5_9SACH.
- 0.0075075 prot_A0A0A8LCF5 [cytoplasm] + pmet_r_0286 [lipid particle] → diphosphate [lipid particle] + nonaprenyl diphosphate [lipid particle]. cis-prenyltransferase step 06 (No2), encoded by A0A0A8LCF5_9SACH.
- 0.0075075 prot_A0A0A8LCF5 [cytoplasm] + pmet_r_0285 [lipid particle] → diphosphate [lipid particle] + octaprenyl diphosphate [lipid particle]. cis-prenyltransferase step 05 (No2), encoded by A0A0A8LCF5_9SACH.
- 0.0075075 prot_A0A0A8LCF5 [cytoplasm] + pmet_r_0284 [lipid particle] → diphosphate [lipid particle] + heptaprenyl diphosphate [lipid particle]. cis-prenyltransferase step 04 (No2), encoded by A0A0A8LCF5_9SACH.
- 0.0075075 prot_A0A0A8LCF5 [cytoplasm] + pmet_r_0283 [lipid particle] → diphosphate [lipid particle] + hexaprenyl diphosphate [lipid particle]. cis-prenyltransferase step 03 (No2), encoded by A0A0A8LCF5_9SACH.
- 0.00081699 prot_A0A0A8LCF5 [cytoplasm] + pmet_r_0282 [lipid particle] → diphosphate [lipid particle] + pentaprenyl diphosphate [lipid particle]. cis-prenyltransferase step 02 (No2), encoded by A0A0A8LCF5_9SACH.
- pmet_r_0281 [lipid particle] + 8.4175e-05 prot_A0A0A8LCF5 [cytoplasm] → diphosphate [lipid particle] + geranylgeranyl diphosphate [lipid particle]. cis-prenyltransferase step 01 (No2), encoded by A0A0A8LCF5_9SACH.

Subsystem: Terpenoid backbone biosynthesis